One subsystem of Marvinbryantia formatexigens I-52, DSM 14469 (opencobra/cobratoolbox), a genome-scale metabolic model of Marvinbryantia formatexigens: 4 reactions and 1 gene.

1. Glycochenodeoxycholate hydrolysis by bile salt hydrolase (EC 3.5.1.24)
   glycochenodeoxycholate + Water => chenodeoxycholate + Glycine + proton  (extracellular space)
   Genes: 478749.5.peg.2764

2. Glycocholate hydrolysis by bile salt hydrolase (EC 3.5.1.24)
   glycocholate + Water => Cholate + Glycine + proton  (extracellular space)
   Genes: 478749.5.peg.2764

3. Taurochenodeoxycholate hydrolysis by bile salt hydrolase (EC 3.5.1.24, EC 3.5.1.74)
   Water + taurochenodeoxycholate => chenodeoxycholate + proton + Taurine  (extracellular space)
   Genes: 478749.5.peg.2764

4. Taurocholate hydrolysis by bile salt hydrolase (EC 3.5.1.24)
   Water + taurocholate => Cholate + proton + Taurine  (extracellular space)
   Genes: 478749.5.peg.2764

Subsystem: Bile acid metabolism